A KEGG organism pathway
Organism: Microbacterium sp. XT11 (Prokaryotes > Bacteria > Actinomycetota > Microbacterium)
Genes are placed on KEGG's reference pathway by orthology. The organism may not use every step.
Only part of this genome's gene assignments is listed here.

[Reactions]
- L-Galactose => L-Galactono-1,4-lactone. L-Galactose + NAD+ <=> L-Galactono-1,4-lactone + NADH + H+ (R07675, EC 1.1.1.122). Catalysed by D-threo-aldose 1-dehydrogenase: AB663_000497.
- D-Glucuronolactone <=> D-Glucarate. D-Glucuronolactone + NAD+ + 2 H2O <=> D-Glucarate + NADH + H+ (R02957, EC 1.2.1.3). Catalysed by aldehyde dehydrogenase (NAD+): AB663_002843.
- 2,5-Dioxopentanoate <=> 2-Oxoglutarate. 2,5-Dioxopentanoate + NADP+ + H2O <=> 2-Oxoglutarate + NADPH + H+ (R00264, EC 1.2.1.3). Catalysed by aldehyde dehydrogenase (NAD+): AB663_002843.

This pathway is Ascorbate and aldarate metabolism - Microbacterium sp. XT11.
KEGG pathway mix00053
Class: Metabolism > Carbohydrate metabolism
